Cardiolipin Biosynthesis CL(10:0/i-16:0/i-17:0/23:0) (SMP0181822, PW183514)

Organism: Homo sapiens
Category: Metabolic

Summary:
Cardiolipin (CL) is an important component of the inner mitochondrial membrane where it constitutes about 20% of the total lipid composition. It is essential for the optimal function of numerous enzymes that are involved in mitochondrial energy metabolism (Wikipedia). Cardiolipin biosynthesis occurs mainly in the mitochondria, but there also exists an alternative synthesis route for CDP-diacylglycerol that takes place in the endoplasmic reticulum. This second route may supplement this pathway. All membrane-localized enzymes are coloured dark green in the image. First, dihydroxyacetone phosphate (or glycerone phosphate) from glycolysis is used by the cytosolic enzyme glycerol-3-phosphate dehydrogenase [NAD(+)] to synthesize sn-glycerol 3-phosphate. Second, the mitochondrial outer membrane enzyme glycerol-3-phosphate acyltransferase esterifies an acyl-group to the sn-1 position of sn-glycerol 3-phosphate to form 1-acyl-sn-glycerol 3-phosphate (lysophosphatidic acid or LPA). Third, the enzyme 1-acyl-sn-glycerol-3-phosphate acyltransferase converts LPA into phosphatidic acid (PA or 1,2-diacyl-sn-glycerol 3-phosphate) by esterifying an acyl-group to the sn-2 position of the glycerol backbone. PA is then transferred to the inner mitochondrial membrane to continue cardiolipin synthesis. Fourth, magnesium-dependent phosphatidate cytidylyltransferase catalyzes the conversion of PA into CDP-diacylglycerol. Fifth, CDP-diacylglycerol--glycerol-3-phosphate 3-phosphatidyltransferase synthesizes phosphatidylglycerophosphate (PGP). Sixth, phosphatidylglycerophosphatase and protein-tyrosine phosphatase dephosphorylates PGP to form phosphatidylglycerol (PG). Last, cardiolipin synthase catalyzes the synthesis of cardiolipin by transferring a phosphatidyl group from a second CDP-diacylglycerol to PG. It requires a divalent metal cation cofactor.

References:
PMID 16678169, PMID 21173190, PMID 22409430, PMID 18238778, PMID 16460752, PMID 24549054, PMID 7772607, PMID 14702039, PMID 17974005